Pathway: Fatty acid metabolism - Luteitalea sp. TBR-22
KEGG pathway lub01212
Organism: Luteitalea sp. TBR-22 (Prokaryotes > Bacteria > Acidobacteriota > Luteitalea)
Genes are placed on KEGG's reference pathway by orthology. The organism may not use every step.
Class: Pathway map

Fatty acid biosynthesis, elongation (module M00083, complete in this genome)
(1) Acetyl-[acyl-carrier protein] + Malonyl-[acyl-carrier protein] => Acetoacetyl-[acp]. Acetyl-[acyl-carrier protein] + Malonyl-[acyl-carrier protein] <=> Acetoacetyl-[acp] + CO2 + Acyl-carrier protein (R04355, EC 2.3.1.179). Catalysed by 3-oxoacyl-[acyl-carrier-protein] synthase II: TBR22_A21130, TBR22_A30640, TBR22_A33440, fabF-1 (TBR22_A45120), TBR22_A45190.
(2) Acetoacetyl-[acp] => (3R)-3-Hydroxybutanoyl-[acyl-carrier protein]. (3R)-3-Hydroxybutanoyl-[acyl-carrier protein] + NADP+ <=> Acetoacetyl-[acp] + NADPH + H+ (R04533, EC 1.1.1.100). Catalysed by 3-oxoacyl-[acyl-carrier protein] reductase: TBR22_A03910, fabG (TBR22_A24110), TBR22_A29810, TBR22_A32440, TBR22_A33460, TBR22_A45180.
(3) (3R)-3-Hydroxybutanoyl-[acyl-carrier protein] => But-2-enoyl-[acyl-carrier protein]. (3R)-3-Hydroxybutanoyl-[acyl-carrier protein] <=> But-2-enoyl-[acyl-carrier protein] + H2O (R04428, EC 4.2.1.59). Catalysed by 3-hydroxyacyl-[acyl-carrier-protein] dehydratase: fabZ_1 (TBR22_A45270), fabZ_2 (TBR22_A53270).
(4) But-2-enoyl-[acyl-carrier protein] => Butyryl-[acp]. Butyryl-[acp] + NAD+ <=> But-2-enoyl-[acyl-carrier protein] + NADH + H+ (R04429, EC 1.3.1.9). Catalysed by enoyl-[acyl-carrier protein] reductase I: TBR22_A07990. Alternatively: Butyryl-[acp] + NADP+ <=> But-2-enoyl-[acyl-carrier protein] + NADPH + H+ (R04430, EC 1.3.1.10). Catalysed by enoyl-[acyl-carrier protein] reductase I: TBR22_A07990.
(5) Butyryl-[acp] + Malonyl-[acyl-carrier protein] => 3-Oxohexanoyl-[acp]. Butyryl-[acp] + Malonyl-[acyl-carrier protein] <=> 3-Oxohexanoyl-[acp] + CO2 + Acyl-carrier protein (R04952, EC 2.3.1.179). Catalysed by 3-oxoacyl-[acyl-carrier-protein] synthase II: TBR22_A21130, TBR22_A30640, TBR22_A33440, fabF-1, TBR22_A45190.
(6) 3-Oxohexanoyl-[acp] => (3R)-3-Hydroxyhexanoyl-[acyl-carrier protein]. (3R)-3-Hydroxyhexanoyl-[acyl-carrier protein] + NADP+ <=> 3-Oxohexanoyl-[acp] + NADPH + H+ (R04953, EC 1.1.1.100). Catalysed by 3-oxoacyl-[acyl-carrier protein] reductase: TBR22_A03910, fabG, TBR22_A29810, TBR22_A32440, TBR22_A33460, TBR22_A45180.
(7) (3R)-3-Hydroxyhexanoyl-[acyl-carrier protein] => trans-Hex-2-enoyl-[acp]. (3R)-3-Hydroxyhexanoyl-[acyl-carrier protein] <=> trans-Hex-2-enoyl-[acp] + H2O (R04954, EC 4.2.1.59). Catalysed by 3-hydroxyacyl-[acyl-carrier-protein] dehydratase: fabZ_1, fabZ_2.
(8) trans-Hex-2-enoyl-[acp] => Hexanoyl-[acp]. Hexanoyl-[acp] + NAD+ <=> trans-Hex-2-enoyl-[acp] + NADH + H+ (R04955, EC 1.3.1.9). Catalysed by enoyl-[acyl-carrier protein] reductase I: TBR22_A07990. Alternatively: Hexanoyl-[acp] + NADP+ <=> trans-Hex-2-enoyl-[acp] + NADPH + H+ (R04956, EC 1.3.1.10). Catalysed by enoyl-[acyl-carrier protein] reductase I: TBR22_A07990.
(9) Hexanoyl-[acp] + Malonyl-[acyl-carrier protein] => 3-Oxooctanoyl-[acp]. Hexanoyl-[acp] + Malonyl-[acyl-carrier protein] <=> 3-Oxooctanoyl-[acp] + CO2 + Acyl-carrier protein (R04957, EC 2.3.1.179). Catalysed by 3-oxoacyl-[acyl-carrier-protein] synthase II: TBR22_A21130, TBR22_A30640, TBR22_A33440, fabF-1, TBR22_A45190.
(10) 3-Oxooctanoyl-[acp] => (3R)-3-Hydroxyoctanoyl-[acyl-carrier protein]. (3R)-3-Hydroxyoctanoyl-[acyl-carrier protein] + NADP+ <=> 3-Oxooctanoyl-[acp] + NADPH + H+ (R04536, EC 1.1.1.100). Catalysed by 3-oxoacyl-[acyl-carrier protein] reductase: TBR22_A03910, fabG, TBR22_A29810, TBR22_A32440, TBR22_A33460, TBR22_A45180.
(11) (3R)-3-Hydroxyoctanoyl-[acyl-carrier protein] => trans-Oct-2-enoyl-[acp]. (3R)-3-Hydroxyoctanoyl-[acyl-carrier protein] <=> trans-Oct-2-enoyl-[acp] + H2O (R04537, EC 4.2.1.59). Catalysed by 3-hydroxyacyl-[acyl-carrier-protein] dehydratase: fabZ_1, fabZ_2.
(12) trans-Oct-2-enoyl-[acp] => Octanoyl-[acp]. Octanoyl-[acp] + NAD+ <=> trans-Oct-2-enoyl-[acp] + NADH + H+ (R04958, EC 1.3.1.9). Catalysed by enoyl-[acyl-carrier protein] reductase I: TBR22_A07990. Alternatively: Octanoyl-[acp] + NADP+ <=> trans-Oct-2-enoyl-[acp] + NADPH + H+ (R04959, EC 1.3.1.10). Catalysed by enoyl-[acyl-carrier protein] reductase I: TBR22_A07990.
(13) Octanoyl-[acp] + Malonyl-[acyl-carrier protein] => 3-Oxodecanoyl-[acp]. Octanoyl-[acp] + Malonyl-[acyl-carrier protein] <=> 3-Oxodecanoyl-[acp] + CO2 + Acyl-carrier protein (R04960, EC 2.3.1.179). Catalysed by 3-oxoacyl-[acyl-carrier-protein] synthase II: TBR22_A21130, TBR22_A30640, TBR22_A33440, fabF-1, TBR22_A45190.
(14) 3-Oxodecanoyl-[acp] => (3R)-3-Hydroxydecanoyl-[acyl-carrier protein]. (3R)-3-Hydroxydecanoyl-[acyl-carrier protein] + NADP+ <=> 3-Oxodecanoyl-[acp] + NADPH (R04534, EC 1.1.1.100). Catalysed by 3-oxoacyl-[acyl-carrier protein] reductase: TBR22_A03910, fabG, TBR22_A29810, TBR22_A32440, TBR22_A33460, TBR22_A45180.
(15) (3R)-3-Hydroxydecanoyl-[acyl-carrier protein] => trans-Dec-2-enoyl-[acp]. (3R)-3-Hydroxydecanoyl-[acyl-carrier protein] <=> trans-Dec-2-enoyl-[acp] + H2O (R04535, EC 4.2.1.59). Catalysed by 3-hydroxyacyl-[acyl-carrier-protein] dehydratase: fabZ_1, fabZ_2.
(16) trans-Dec-2-enoyl-[acp] => Decanoyl-[acp]. Decanoyl-[acp] + NAD+ <=> trans-Dec-2-enoyl-[acp] + NADH + H+ (R04961, EC 1.3.1.9). Catalysed by enoyl-[acyl-carrier protein] reductase I: TBR22_A07990. Alternatively: Decanoyl-[acp] + NADP+ <=> trans-Dec-2-enoyl-[acp] + NADPH + H+ (R04962, EC 1.3.1.10). Catalysed by enoyl-[acyl-carrier protein] reductase I: TBR22_A07990.
(17) Decanoyl-[acp] + Malonyl-[acyl-carrier protein] => 3-Oxododecanoyl-[acp]. Decanoyl-[acp] + Malonyl-[acyl-carrier protein] <=> 3-Oxododecanoyl-[acp] + CO2 + Acyl-carrier protein (R04963, EC 2.3.1.179). Catalysed by 3-oxoacyl-[acyl-carrier-protein] synthase II: TBR22_A21130, TBR22_A30640, TBR22_A33440, fabF-1, TBR22_A45190.
(18) 3-Oxododecanoyl-[acp] => (3R)-3-Hydroxydodecanoyl-[acyl-carrier protein]. (3R)-3-Hydroxydodecanoyl-[acyl-carrier protein] + NADP+ <=> 3-Oxododecanoyl-[acp] + NADPH + H+ (R04964, EC 1.1.1.100). Catalysed by 3-oxoacyl-[acyl-carrier protein] reductase: TBR22_A03910, fabG, TBR22_A29810, TBR22_A32440, TBR22_A33460, TBR22_A45180.
(19) (3R)-3-Hydroxydodecanoyl-[acyl-carrier protein] => trans-Dodec-2-enoyl-[acp]. (3R)-3-Hydroxydodecanoyl-[acyl-carrier protein] <=> trans-Dodec-2-enoyl-[acp] + H2O (R04965, EC 4.2.1.59). Catalysed by 3-hydroxyacyl-[acyl-carrier-protein] dehydratase: fabZ_1, fabZ_2.
(20) trans-Dodec-2-enoyl-[acp] => Dodecanoyl-[acyl-carrier protein]. Dodecanoyl-[acyl-carrier protein] + NAD+ <=> trans-Dodec-2-enoyl-[acp] + NADH + H+ (R04724, EC 1.3.1.9). Catalysed by enoyl-[acyl-carrier protein] reductase I: TBR22_A07990. Alternatively: Dodecanoyl-[acyl-carrier protein] + NADP+ <=> trans-Dodec-2-enoyl-[acp] + NADPH + H+ (R04725, EC 1.3.1.10). Catalysed by enoyl-[acyl-carrier protein] reductase I: TBR22_A07990.
(21) Dodecanoyl-[acyl-carrier protein] + Malonyl-[acyl-carrier protein] => 3-Oxotetradecanoyl-[acp]. Dodecanoyl-[acyl-carrier protein] + Malonyl-[acyl-carrier protein] <=> 3-Oxotetradecanoyl-[acp] + CO2 + Acyl-carrier protein (R04726, EC 2.3.1.179). Catalysed by 3-oxoacyl-[acyl-carrier-protein] synthase II: TBR22_A21130, TBR22_A30640, TBR22_A33440, fabF-1, TBR22_A45190.
(22) 3-Oxotetradecanoyl-[acp] => (3R)-3-Hydroxytetradecanoyl-[acyl-carrier protein]. (3R)-3-Hydroxytetradecanoyl-[acyl-carrier protein] + NADP+ <=> 3-Oxotetradecanoyl-[acp] + NADPH + H+ (R04566, EC 1.1.1.100). Catalysed by 3-oxoacyl-[acyl-carrier protein] reductase: TBR22_A03910, fabG, TBR22_A29810, TBR22_A32440, TBR22_A33460, TBR22_A45180.
(23) (3R)-3-Hydroxytetradecanoyl-[acyl-carrier protein] => trans-Tetradec-2-enoyl-[acp]. (3R)-3-Hydroxytetradecanoyl-[acyl-carrier protein] <=> trans-Tetradec-2-enoyl-[acp] + H2O (R04568, EC 4.2.1.59). Catalysed by 3-hydroxyacyl-[acyl-carrier-protein] dehydratase: fabZ_1, fabZ_2.
(24) trans-Tetradec-2-enoyl-[acp] => Tetradecanoyl-[acp]. Tetradecanoyl-[acp] + NAD+ <=> trans-Tetradec-2-enoyl-[acp] + NADH + H+ (R04966, EC 1.3.1.9). Catalysed by enoyl-[acyl-carrier protein] reductase I: TBR22_A07990. Alternatively: Tetradecanoyl-[acp] + NADP+ <=> trans-Tetradec-2-enoyl-[acp] + NADPH + H+ (R04967, EC 1.3.1.10). Catalysed by enoyl-[acyl-carrier protein] reductase I: TBR22_A07990.
(25) Tetradecanoyl-[acp] + Malonyl-[acyl-carrier protein] => 3-Oxohexadecanoyl-[acp]. Tetradecanoyl-[acp] + Malonyl-[acyl-carrier protein] <=> 3-Oxohexadecanoyl-[acp] + CO2 + Acyl-carrier protein (R04968, EC 2.3.1.179). Catalysed by 3-oxoacyl-[acyl-carrier-protein] synthase II: TBR22_A21130, TBR22_A30640, TBR22_A33440, fabF-1, TBR22_A45190.
(26) 3-Oxohexadecanoyl-[acp] => (3R)-3-Hydroxypalmitoyl-[acyl-carrier protein]. (3R)-3-Hydroxypalmitoyl-[acyl-carrier protein] + NADP+ <=> 3-Oxohexadecanoyl-[acp] + NADPH + H+ (R04543, EC 1.1.1.100). Catalysed by 3-oxoacyl-[acyl-carrier protein] reductase: TBR22_A03910, fabG, TBR22_A29810, TBR22_A32440, TBR22_A33460, TBR22_A45180.
(27) (3R)-3-Hydroxypalmitoyl-[acyl-carrier protein] => trans-Hexadec-2-enoyl-[acp]. (3R)-3-Hydroxypalmitoyl-[acyl-carrier protein] <=> trans-Hexadec-2-enoyl-[acp] + H2O (R04544, EC 4.2.1.59). Catalysed by 3-hydroxyacyl-[acyl-carrier-protein] dehydratase: fabZ_1, fabZ_2.
(28) trans-Hexadec-2-enoyl-[acp] => Hexadecanoyl-[acp]. Hexadecanoyl-[acp] + NAD+ <=> trans-Hexadec-2-enoyl-[acp] + NADH + H+ (R04969, EC 1.3.1.9). Catalysed by enoyl-[acyl-carrier protein] reductase I: TBR22_A07990. Alternatively: Hexadecanoyl-[acp] + NADP+ <=> trans-Hexadec-2-enoyl-[acp] + NADPH + H+ (R04970, EC 1.3.1.10). Catalysed by enoyl-[acyl-carrier protein] reductase I: TBR22_A07990.

Fatty acid biosynthesis, initiation (module M00082, complete in this genome)
(1) Acetyl-CoA => Malonyl-CoA. ATP + Acetyl-CoA + HCO3- <=> ADP + Orthophosphate + Malonyl-CoA (R00742, EC 6.4.1.2). Catalysed by acetyl-CoA carboxylase, biotin carboxylase subunit: TBR22_A30780, TBR22_A44280; acetyl-CoA carboxylase carboxyl transferase subunit alpha: accA (TBR22_A26230); acetyl-CoA carboxylase carboxyl transferase subunit beta: accD (TBR22_A48250); acetyl-CoA carboxylase biotin carboxyl carrier protein: TBR22_A30790.
(2) Malonyl-CoA => Malonyl-[acyl-carrier protein]. Malonyl-CoA + Acyl-carrier protein <=> CoA + Malonyl-[acyl-carrier protein] (R01626, EC 2.3.1.39). Catalysed by [acyl-carrier-protein] S-malonyltransferase: fabD-2 (TBR22_A33470).
(3) From the substrate of step 1: Acetyl-CoA => Acetyl-[acyl-carrier protein]. Reaction R01624. No gene is listed for this step.
(4) Acetyl-[acyl-carrier protein] + Malonyl-[acyl-carrier protein] => Acetoacetyl-[acp]. Reaction R04355 (TBR22_A21130, TBR22_A30640, TBR22_A33440, fabF-1, TBR22_A45190), as in step 1 of module M00083.
  Alternative to steps 3-4: Acetyl-CoA + Malonyl-[acyl-carrier protein] => Acetoacetyl-[acp]. Acetyl-CoA + Malonyl-[acyl-carrier protein] <=> Acetoacetyl-[acp] + CoA + CO2 (R10707, EC 2.3.1.180). Catalysed by 3-oxoacyl-[acyl-carrier-protein] synthase III: fabH_1 (TBR22_A01750), fabH_2 (TBR22_A05550).

Further reactions
  (S)-3-Hydroxyhexadecanoyl-CoA <=> 3-Oxopalmitoyl-CoA. (S)-3-Hydroxyhexadecanoyl-CoA + NAD+ <=> 3-Oxopalmitoyl-CoA + NADH + H+ (R04737, EC 1.1.1.35). Catalysed by 3-hydroxyacyl-CoA dehydrogenase: TBR22_A49710.
  3-Oxopalmitoyl-CoA <=> Tetradecanoyl-CoA + Acetyl-CoA. Tetradecanoyl-CoA + Acetyl-CoA <=> CoA + 3-Oxopalmitoyl-CoA (R03991, EC 2.3.1.16). Catalysed by acetyl-CoA acyltransferase: TBR22_A49730.
  (S)-3-Hydroxytetradecanoyl-CoA <=> 3-Oxotetradecanoyl-CoA. (S)-3-Hydroxytetradecanoyl-CoA + NAD+ <=> 3-Oxotetradecanoyl-CoA + NADH (R04739, EC 1.1.1.35). Catalysed by 3-hydroxyacyl-CoA dehydrogenase: TBR22_A49710.
  3-Oxotetradecanoyl-CoA <=> Lauroyl-CoA + Acetyl-CoA. Lauroyl-CoA + Acetyl-CoA <=> CoA + 3-Oxotetradecanoyl-CoA (R03858, EC 2.3.1.16). Catalysed by acetyl-CoA acyltransferase: TBR22_A49730.
  (S)-3-Hydroxydodecanoyl-CoA <=> 3-Oxododecanoyl-CoA. (S)-3-Hydroxydodecanoyl-CoA + NAD+ <=> 3-Oxododecanoyl-CoA + NADH + H+ (R04741, EC 1.1.1.35). Catalysed by 3-hydroxyacyl-CoA dehydrogenase: TBR22_A49710.
  3-Oxododecanoyl-CoA <=> Decanoyl-CoA + Acetyl-CoA. Decanoyl-CoA + Acetyl-CoA <=> CoA + 3-Oxododecanoyl-CoA (R04742, EC 2.3.1.16). Catalysed by acetyl-CoA acyltransferase: TBR22_A49730.
  (S)-Hydroxydecanoyl-CoA <=> 3-Oxodecanoyl-CoA. (S)-Hydroxydecanoyl-CoA + NAD+ <=> 3-Oxodecanoyl-CoA + NADH + H+ (R04743, EC 1.1.1.35). Catalysed by 3-hydroxyacyl-CoA dehydrogenase: TBR22_A49710.
  3-Oxodecanoyl-CoA <=> Octanoyl-CoA + Acetyl-CoA. Octanoyl-CoA + Acetyl-CoA <=> CoA + 3-Oxodecanoyl-CoA (R03778, EC 2.3.1.16). Catalysed by acetyl-CoA acyltransferase: TBR22_A49730.
  (S)-3-Hydroxyoctanoyl-CoA <=> 3-Oxooctanoyl-CoA. (S)-3-Hydroxyoctanoyl-CoA + NAD+ <=> 3-Oxooctanoyl-CoA + NADH + H+ (R04745, EC 1.1.1.35). Catalysed by 3-hydroxyacyl-CoA dehydrogenase: TBR22_A49710.
  3-Oxooctanoyl-CoA <=> Hexanoyl-CoA + Acetyl-CoA. Hexanoyl-CoA + Acetyl-CoA <=> CoA + 3-Oxooctanoyl-CoA (R04747, EC 2.3.1.16). Catalysed by acetyl-CoA acyltransferase: TBR22_A49730.
  Hexanoyl-CoA => trans-Hex-2-enoyl-CoA. Hexanoyl-CoA + FAD <=> trans-Hex-2-enoyl-CoA + FADH2 (R04751, EC 1.3.8.1). Catalysed by butyryl-CoA dehydrogenase: TBR22_A34160.
  (S)-Hydroxyhexanoyl-CoA <=> 3-Oxohexanoyl-CoA. (S)-Hydroxyhexanoyl-CoA + NAD+ <=> 3-Oxohexanoyl-CoA + NADH + H+ (R04748, EC 1.1.1.35). Catalysed by 3-hydroxyacyl-CoA dehydrogenase: TBR22_A49710.
  3-Oxohexanoyl-CoA <=> Butanoyl-CoA + Acetyl-CoA. Acetyl-CoA + Butanoyl-CoA <=> CoA + 3-Oxohexanoyl-CoA (R01177, EC 2.3.1.16, 2.3.1.9). Catalysed by acetyl-CoA C-acetyltransferase: TBR22_A24760; acetyl-CoA acyltransferase: TBR22_A49730.
  Butanoyl-CoA <=> Crotonoyl-CoA. Butanoyl-CoA + FAD <=> FADH2 + Crotonoyl-CoA (R01175, EC 1.3.8.1). Catalysed by butyryl-CoA dehydrogenase: TBR22_A34160.
  (S)-3-Hydroxybutanoyl-CoA <=> Acetoacetyl-CoA. (S)-3-Hydroxybutanoyl-CoA + NAD+ <=> Acetoacetyl-CoA + NADH + H+ (R01975, EC 1.1.1.35). Catalysed by 3-hydroxyacyl-CoA dehydrogenase: TBR22_A49710.
  Acetoacetyl-CoA <=> Acetyl-CoA. 2 Acetyl-CoA <=> CoA + Acetoacetyl-CoA (R00238, EC 2.3.1.16, 2.3.1.9). Catalysed by acetyl-CoA C-acetyltransferase: TBR22_A24760; acetyl-CoA acyltransferase: TBR22_A49730.
  Hexadecanoic acid => Palmitoyl-CoA. ATP + Hexadecanoic acid + CoA <=> AMP + Palmitoyl-CoA + Diphosphate (R01280, EC 6.2.1.3). Catalysed by long-chain-fatty-acid---CoA ligase: TBR22_A21000, TBR22_A24070, TBR22_A45280, TBR22_A45470.
  Hexadecanoyl-[acp] => 3-Oxostearoyl-[acp]. Hexadecanoyl-[acp] + Malonyl-[acyl-carrier protein] <=> 3-Oxostearoyl-[acp] + Acyl-carrier protein + CO2 (R07762, EC 2.3.1.179). Catalysed by 3-oxoacyl-[acyl-carrier-protein] synthase II: TBR22_A21130, TBR22_A30640, TBR22_A33440, fabF-1, TBR22_A45190.
  3-Oxostearoyl-[acp] => (3R)-3-Hydroxyoctadecanoyl-[acyl-carrier protein]. 3-Oxostearoyl-[acp] + NADPH + H+ <=> (3R)-3-Hydroxyoctadecanoyl-[acyl-carrier protein] + NADP+ (R07763, EC 1.1.1.100). Catalysed by 3-oxoacyl-[acyl-carrier protein] reductase: TBR22_A03910, fabG, TBR22_A29810, TBR22_A32440, TBR22_A33460, TBR22_A45180.
  (3R)-3-Hydroxyoctadecanoyl-[acyl-carrier protein] => (2E)-Octadecenoyl-[acp]. (3R)-3-Hydroxyoctadecanoyl-[acyl-carrier protein] <=> (2E)-Octadecenoyl-[acp] + H2O (R07764, EC 2.3.1.-, 4.2.1.-). Catalysed by 3-hydroxyacyl-[acyl-carrier-protein] dehydratase: fabZ_1, fabZ_2.
  (2E)-Octadecenoyl-[acp] => Octadecanoyl-[acyl-carrier protein]. (2E)-Octadecenoyl-[acp] + NADH + H+ <=> Octadecanoyl-[acyl-carrier protein] + NAD+ (R07765, EC 1.3.1.9). Catalysed by enoyl-[acyl-carrier protein] reductase I: TBR22_A07990.
  Links Stearoyl-CoA and Oleoyl-CoA. Stearoyl-CoA + 2 Ferrocytochrome b5 + Oxygen + 2 H+ <=> Oleoyl-CoA + 2 Ferricytochrome b5 + 2 H2O (R02222, EC 1.14.19.1). Catalysed by stearoyl-CoA desaturase (Delta-9 desaturase): desC_2 (TBR22_A35970).

Modules complete in this genome
  beta-Oxidation, acyl-CoA synthesis (M00086)
  Fatty acid biosynthesis, initiation (M00082)
  Fatty acid biosynthesis, elongation (M00083)
